One subsystem of Reduced_model_CF_WT_P6_Bio142 (LewisLabUCSD/iCHO3K), a genome-scale metabolic model of an organism or community that the file does not name: 42 reactions and 36 genes.

reaction | equation | compartment | EC | gene rule | PMID
Arachidonate 5-lipoxygenase | 5-hydroperoxy-6-trans-8,11,14-cis-eicosatetraenoate → h2o + leukotriene a4 cytosol | cytosol | 1.13.11.34 | Alox5 | -
Leukotriene A-4 hydrolase | h2o + leukotriene a4 cytosol → 5,12-dihydroxy-6,8,10,14-eicosatetraenoic acid | cytosol | 3.3.2.6 | Lta4h | -
GapFill-R03866 | H+ + o2 + NADPH + 5,12-dihydroxy-6,8,10,14-eicosatetraenoic acid ⇌ h2o + NADP+ + w-hydroxyl leukotriene b4 | cytosol | - | LOC100755384 or LOC100761725 or LOC100773031 or LOC100773326 or LOC100774306 or LOC100774594 | -
Alcohol Dehydrogenase | NAD+ + w-hydroxyl leukotriene b4 ⇌ H+ + NADH + 20-oxo-leukotriene b4 | cytosol | - | Adhfe1 or LOC100767061 or Adh7 or Adh5 or LOC100767633 | -
RE3012 | h2o + NAD+ + 20-oxo-leukotriene b4 ⇌ 2 H+ + NADH + w-carboxy leukotriene b4 | cytosol | - | Aldh9a1 or LOC100757371 | -
RE3597 | H+ + NADPH + w-carboxy leukotriene b4 ⇌ NADP+ + 20-cooh-10,11-dihydro-ltb4 | cytosol | - | - | -
RE3437 | 10,11-dihydro-20-trihydroxy-leukotriene b4 ⇌ H+ + h2o + 20-cooh-10,11-dihydro-ltb4 | cytosol | - | - | -
RE3010 | NAD+ + 5,12-dihydroxy-6,8,10,14-eicosatetraenoic acid ⇌ H+ + NADH + 12-oxo-leukotriene b4 | cytosol | - | Chcr2 or LOC100752270 or Chcr1 or Cbr3 | -
RE3430 | H+ + NADPH + 12-oxo-leukotriene b4 ⇌ NADP+ + 10,11-dihydro-12-oxo-ltb4 | cytosol | - | - | -
RE3432 | H+ + NADPH + 10,11-dihydro-12-oxo-ltb4 ⇌ NADP+ + 10,11-dihydro-leukotriene b4 | cytosol | - | Chcr2 or LOC100752270 or Chcr1 or Cbr3 | -
RE3431 | 10,11-dihydro-leukotriene b4 ⇌ 10,11-dihydro-12-epi-leukotriene b4 | cytosol | - | - | -
RE3434 | H+ + o2 + NADPH + 10,11-dihydro-12-epi-leukotriene b4 → h2o + NADP+ + 20-oh-10,11-dihydro-leukotriene b4 | cytosol | - | - | -
RE3436 | H+ + o2 + NADPH + 20-oh-10,11-dihydro-leukotriene b4 → h2o + NADP+ + 10,11-dihydro-20-dihydroxy-ltb4 | cytosol | - | - | -
RE3435 | H+ + o2 + NADPH + 10,11-dihydro-20-dihydroxy-ltb4 → h2o + NADP+ + 10,11-dihydro-20-trihydroxy-leukotriene b4 | cytosol | - | - | -
Carbonyl Reductase (NADPH) | NADP+ + 10,11-dihydro-12-epi-leukotriene b4 ⇌ H+ + NADPH + 10,11-dihydro-12-oxo-ltb4 | cytosol | - | LOC100771290 or Cbr3 | -
NADP-Dependent Leukotriene B4 12-Hydroxydehydrogenase | NADP+ + 5,12-dihydroxy-6,8,10,14-eicosatetraenoic acid → H+ + NADPH + 12-oxo-leukotriene b4 | cytosol | - | Ptgr1 | -
Prostaglandin-Endoperoxide Synthase | 2 o2 + arachidonic acid → prostaglandin-g2 | endoplasmic reticulum | - | Ptgs2 or Ptgs1 | -
Prostaglandin-Endoperoxide Synthase | 2 H+ + prostaglandin-g2 → h2o + prostaglandin h2 | endoplasmic reticulum | - | Ptgs2 or Ptgs1 | -
Thromboxane-A synthase | prostaglandin h2 → thromboxane a2 | endoplasmic reticulum | 5.3.99.5 | Tbxas1 | -
RE3477 | h2o [endoplasmic reticulum] + thromboxane a2 [endoplasmic reticulum] ⇌ 2 H+ [cytosol] + 11-Dehydro-thromboxane B2 [cytosol] | several | - | - | -
Prostaglandin-Endoperoxide Synthase | 2 o2 + dihomo-gamma-linolenic acid (n-6) → prostaglandin g1 | cytosol | - | Ptgs2 or Ptgs1 | -
Prostaglandin G/H synthase | H+ + 2 o2 + NADPH + arachidonic acid → h2o + NADP+ + prostaglandin h2 | cytosol | - | Ptgs2 or Ptgs1 | -
Prostaglandin-E Synthase | prostaglandin h2 → prostaglandin e2 | cytosol | 5.3.99.3 | Ptges3 | -
Carbonyl reductase [NADPH] 1 | H+ + NADPH + prostaglandin e2 → NADP+ + prostaglandin f2alpha | cytosol | 1.1.1.189 | Chcr2 or LOC100752270 or Chcr1 or LOC100753466 | -
HMR 1325 | NAD+ + prostaglandin f2alpha → H+ + NADH + prostaglandin h2 | cytosol | - | - | -
Prostaglandin-E2 Synthase | H+ + prostaglandin e2 ⇌ h2o + prostaglandin-b2 | cytosol | - | Ptgs2 or Ptgs1 | -
Prostaglandin A2 synthase | h2o + prostaglandin a2 ⇌ prostaglandin e2 | cytosol | - | Rpp14 or Scarf2 | -
Prostaglandin G/H synthase | 2 o2 + H+ + NADPH + arachidonic acid → h2o + NADP+ + prostaglandin h2 | endoplasmic reticulum | - | Ptgs2 or Ptgs1 | -
RE3010 | NAD+ + leukotriene b4(1-) ⇌ H+ + NADH + 12-oxo-leukotriene b4 | mitochondrion | - | LOC100771290 | -
RE3432 | H+ + NADPH + 10,11-dihydro-12-oxo-ltb4 ⇌ NADP+ + 10,11-dihydro-12-epi-leukotriene b4 | mitochondrion | - | LOC100771290 | -
RE3446 | CoA + atp c10h12n5o13p3 + 10,11-dihydro-12-epi-leukotriene b4 ⇌ amp c10h12n5o7p + diphosphate + 10,11-dihydro-ltb4-coa | mitochondrion | - | Acsl6 or Acsl5 or Acsl3 or Acsl1 or Acsl4 | -
Long-Chain-Fatty-Acid Coenzyme A Ligase | CoA + atp c10h12n5o13p3 + 10,11-dihydro-leukotriene b4 ⇌ amp c10h12n5o7p + diphosphate + 10,11-dihydro-ltb4-coa | mitochondrion | - | Acsl4 or Acsbg1 or Acsl3 or Acsbg2 or Slc27a2 or Acsl1 or Acsl6 or Acsl5 | -
RE3432 | H+ + NADPH + 10,11-dihydro-12-oxo-ltb4 ⇌ NADP+ + 10,11-dihydro-12-epi-leukotriene b4 | peroxisome | - | LOC100771290 | -
RE3446 | CoA + atp c10h12n5o13p3 + 10,11-dihydro-12-epi-leukotriene b4 ⇌ diphosphate + amp c10h12n5o7p + 10,11-dihydro-ltb4-coa | peroxisome | - | Acsl6 or Acsl3 or Acsl1 or Acsl4 or Slc27a2 or Acsl5 | -
Long-Chain-Fatty-Acid Coenzyme A Ligase | CoA + atp c10h12n5o13p3 + 10,11-dihydro-leukotriene b4 ⇌ diphosphate + amp c10h12n5o7p + 10,11-dihydro-ltb4-coa | peroxisome | - | Acsl4 or Acsbg1 or Acsl3 or Acsbg2 or Slc27a2 or Acsl1 or Acsl6 or Acsl5 | -
RE3496 | pgh3 ⇌ prostaglandin e3 | cytosol | - | - | -
Prostaglandin-E Synthase | prostaglandin h3 ⇌ prostaglandin e3 | cytosol | - | - | -
RE3587 | prostaglandin h1 ⇌ prostaglandin e1 | cytosol | - | - | -
Carbonyl Reductase (NADPH) | NADP+ + leukotriene b4(1-) → H+ + NADPH + 12-oxo-leukotriene b4 | mitochondrion | - | Cbr3 | -
Carbonyl Reductase (NADPH) | H+ + NADPH + 10,11-dihydro-12-oxo-ltb4 → NADP+ + 10,11-dihydro-leukotriene b4 | mitochondrion | - | Cbr3 | -
Carbonyl Reductase (NADPH) | H+ + NADPH + 10,11-dihydro-12-oxo-ltb4 → NADP+ + 10,11-dihydro-leukotriene b4 | peroxisome | - | Cbr3 | -
Prostaglandin-Endoperoxide Synthase | 2 H+ + 2 o2 + NADPH + 5,8,11,14,17-eicosapentenoic acid → h2o + NADP+ + prostaglandin h3 | cytosol | - | Ptgs2 or Ptgs1 | -

Subsystem: EICOSANOID METABOLISM